Thiamine metabolism - Verrucosispora sp. TAA-831
KEGG pathway vet00730
Organism: Verrucosispora sp. TAA-831 (Prokaryotes > Bacteria > Actinomycetota > Micromonospora)
Derived from the reference map by orthology, which does not show that the pathway is active here.
Only part of this genome's gene assignments is listed here.
Class: Metabolism > Metabolism of cofactors and vitamins

[Reactions]
  1-Deoxy-D-xylulose 5-phosphate + Iminoglycine + Thiocarboxy-[sulfur-carrier protein] => 2-[(2R,5Z)-2-Carboxy-4-methylthiazol-5(2H)-ylidene]ethyl phosphate. 1-Deoxy-D-xylulose 5-phosphate + Iminoglycine + Thiocarboxy-[sulfur-carrier protein] <=> 2-[(2R,5Z)-2-Carboxy-4-methylthiazol-5(2H)-ylidene]ethyl phosphate + Sulfur-carrier protein + 2 H2O (R10247, EC 2.8.1.10). Catalysed by thiazole synthase: ACQVFL_26330.
  Aminoimidazole ribotide => 4-Amino-2-methyl-5-(phosphooxymethyl)pyrimidine. Aminoimidazole ribotide + S-Adenosyl-L-methionine <=> 4-Amino-2-methyl-5-(phosphooxymethyl)pyrimidine + 5'-Deoxyadenosine + L-Methionine + Formate + CO (R03472, EC 4.1.99.17). Catalysed by phosphomethylpyrimidine synthase: thiC (ACQVFL_26315).
  Glycine => Iminoglycine. Glycine + Oxygen <=> Iminoglycine + Hydrogen peroxide (R07463, EC 1.4.3.19). Catalysed by glycine oxidase: thiO (ACQVFL_26340).
  Thiamin monophosphate => Thiamine. Thiamin monophosphate + H2O <=> Thiamine + Orthophosphate (R02135, EC 3.1.3.100). Catalysed by ribosome biogenesis GTPase / thiamine phosphate phosphatase: rsgA (ACQVFL_21695), rsgA (ACQVFL_25435).
  Thiamin diphosphate => Thiamin monophosphate. Thiamin diphosphate + H2O <=> Thiamin monophosphate + Orthophosphate (R00615, EC 3.6.1.-). Catalysed by ribosome biogenesis GTPase / thiamine phosphate phosphatase: rsgA.
  D-Glyceraldehyde 3-phosphate + Pyruvate => 1-Deoxy-D-xylulose 5-phosphate. Pyruvate + D-Glyceraldehyde 3-phosphate <=> 1-Deoxy-D-xylulose 5-phosphate + CO2 (R05636, EC 2.2.1.7). Catalysed by 1-deoxy-D-xylulose-5-phosphate synthase: dxs (ACQVFL_08010).
